sucrose biosynthesis II in Coprobacillus cateniformis
Subsystem of Generated by homology with MetaCyc database (JunGeng/Microbiota-D3), a genome-scale metabolic model of Coprobacillus cateniformis. It holds 4 reactions and 9 genes.

1. glucokinase;alpha-D-glucopyranose 6-kinase;ATP:D-glucose 6-phosphotransferase;hexokinase, EC 2.7.1.1, 2.7.1.2
   ATP + D-Glucose -> ADP + D-glucose-6-phosphate + H+  (system)
   Genes: HMPREF0273_RS0107645 [WP_008787333.1] or HMPREF0273_RS0104795 [WP_008787879.1] or HMPREF0273_RS0114525 [WP_008788109.1] or HMPREF0273_RS0115890 [WP_008788386.1] or HMPREF0273_RS0112695 [WP_008790145.1]

2. phosphoglucomutase;alpha-phosphoglucomutase, EC 5.4.2.2
   alpha-D-glucopyranose 1-phosphate <-> D-glucose-6-phosphate  (system)
   Genes: WP_117768927.1

3. phosphohexose isomerase;phosphoglucose isomerase;glucose-6-phosphate isomerase;Glucose-6-phosphate isomerase;glucose 6-phosphate isomerase, EC 5.3.1.9
   D-glucose-6-phosphate <-> beta-D-fructofuranose 6-phosphate  (system)
   Genes: HMPREF0273_RS0113305 [WP_008790032.1] or WP_054325396.1

4. UTP-glucose-1-phosphate uridylyltransferase;UTP--glucose-1-phosphate uridylyltransferase;UDP-glucose pyrophosphorylase;UTPmdashglucose-1-phosphate uridylyltransferase;UTP:glucose-1-phosphate uridylyltransferase;UDP-galactose/glucose pyrophosphorylase;UDP-D-glucose pyrophosphorylase, EC 2.7.7.64, 2.7.7.9
   alpha-D-glucopyranose 1-phosphate + H+ + UTP <-> UDP-alpha-D-glucose + diphosphate  (system)
   Genes: galU [WP_008789793.1]
   Evidence: PMID 16829585

Genes: HMPREF0273_RS0107645, HMPREF0273_RS0104795, HMPREF0273_RS0114525, HMPREF0273_RS0115890, HMPREF0273_RS0112695, galU, WP_117768927.1, HMPREF0273_RS0113305, WP_054325396.1